F_prausnitzii_A2165 (cumbof/muODE): guanine and guanosine salvage II
Organism: an organism or community that the file does not name
19 reactions and 3 genes.

1. Adenosine ribohydrolase (rxn00927_c0), EC 3.2.2.1
   H2O + Adenosine -> Adenine + D-Ribose  (cytosol)
   Genes: CP022479_1_1999

2. Xanthosine ribohydrolase (rxn01545_c0), EC 3.2.2.1
   H2O + Xanthosine <-> D-Ribose + XAN  (cytosol)
   Genes: CP022479_1_1999

3. N-D-ribosylpurine ribohydrolase (rxn01683_c0), EC 3.2.2.1
   H2O + Nebularine <-> D-Ribose + Purine  (cytosol)
   Genes: CP022479_1_1999

4. N-D-ribosylpurine ribohydrolase (rxn15319_c0), EC 3.2.2.1
   H2O + Nebularine <-> Purine + beta-D-Ribofuranose  (cytosol)
   Genes: CP022479_1_1999

5. Adenosine ribohydrolase (rxn15162_c0), EC 3.2.2.1
   H2O + Adenosine <-> Adenine + beta-D-Ribofuranose  (cytosol)
   Genes: CP022479_1_1999

6. AMP:diphosphate phospho-D-ribosyltransferase (rxn00139_c0), EC 2.4.2.8
   PRPP + Adenine -> PPi + H+ + AMP  (cytosol)
   Genes: CP022479_1_2792

7. Guanosine ribohydrolase (rxn15229_c0), EC 3.2.2.1
   H2O + Guanosine <-> Guanine + beta-D-Ribofuranose  (cytosol)
   Genes: CP022479_1_1999

8. GMP:diphosphate 5-phospho-alpha-D-ribosyltransferase (rxn00915_c0), EC 2.4.2.22
   PRPP + Guanine -> PPi + H+ + GMP  (cytosol)
   Genes: CP022479_1_2792

9. Inosine ribohydrolase (rxn15248_c0), EC 3.2.2.1
   H2O + Inosine <-> HYXN + beta-D-Ribofuranose  (cytosol)
   Genes: CP022479_1_1999

10. IMP:diphosphate phospho-D-ribosyltransferase (rxn00836_c0), EC 2.4.2.8
   PRPP + HYXN -> PPi + H+ + IMP  (cytosol)
   Genes: CP022479_1_2792

11. Xanthosine ribohydrolase (rxn15307_c0), EC 3.2.2.1
   H2O + Xanthosine <-> XAN + beta-D-Ribofuranose  (cytosol)
   Genes: CP022479_1_1999

12. XMP:pyrophosphate phosphoribosyltransferase (rxn01544_c0), EC 2.4.2.22
   PRPP + XAN -> PPi + H+ + XMP  (cytosol)
   Genes: CP022479_1_1038 or CP022479_1_2792

13. N-Ribosylnicotinamide ribohydrolase (rxn00942_c0), EC 3.2.2.1
   H2O + N-Ribosylnicotinamide -> H+ + D-Ribose + Nicotinamide  (cytosol)
   Genes: CP022479_1_1999

14. Guanosine ribohydrolase (rxn01226_c0), EC 3.2.2.1
   H2O + Guanosine -> D-Ribose + Guanine  (cytosol)
   Genes: CP022479_1_1999

15. Inosine ribohydrolase (rxn01299_c0), EC 3.2.2.1
   H2O + Inosine -> D-Ribose + HYXN  (cytosol)
   Genes: CP022479_1_1999

16. 6-thioinosine 5'-monophosphate:diphosphate phospho-D-ribosyltransferase (rxn11765_c0), EC 2.4.2.8
   PRPP + Mercaptopurine <-> PPi + 6-Thioinosine 5'-monophosphate  (cytosol)
   Genes: CP022479_1_2792

17. 6-methylthiopurine 5'-monophosphate ribonucleotide:diphosphate phospho-D-ribosyltransferase (rxn11766_c0), EC 2.4.2.8
   PRPP + 6-Methylmercaptopurine -> PPi + 6-Methylthioinosine-5'-monophosphate  (cytosol)
   Genes: CP022479_1_2792

18. 6-thioguanosine monophosphate:diphosphate phospho-D-ribosyltransferase (rxn11773_c0), EC 2.4.2.8
   PRPP + Thioguanine <-> PPi + 6-Thioguanosine monophosphate  (cytosol)
   Genes: CP022479_1_2792

19. N-ribosylnicotinamide ribohydrolase (rxn15165_c0), EC 3.2.2.1
   H2O + N-Ribosylnicotinamide -> H+ + Nicotinamide + beta-D-Ribofuranose  (cytosol)
   Genes: CP022479_1_1999